De Novo Triacylglycerol Biosynthesis TG(20:4(8Z,11Z,14Z,17Z)/20:5(5Z,8Z,11Z,14Z,17Z)/24:1(15Z)) (SMP0068138, PW069148)

Organism: Mus musculus
Category: Metabolite Pathway / Metabolic

Description
A triglyceride (TG, triacylglycerol, TAG, or triacylglyceride) is an ester derived from glycerol and three fatty acids. Triglycerides are the main constituents of body fat in humans and other animals, as well as vegetable fat. They are also present in the blood to enable the bidirectional transference of adipose fat and blood glucose from the liver, and are a major component of human skin oils (Wikipedia). De novo biosynthesis of triglycerides is also known as the phosphatidic acid pathway, and it is mainly associated with the liver and adipose tissue. All membrane-localized enzymes are coloured dark green in the image. First, dihydroxyacetone phosphate (or glycerone phosphate) from glycolysis is used by the cytosolic enzyme glycerol-3-phosphate dehydrogenase [NAD(+)] to synthesize sn-glycerol 3-phosphate. Second, the mitochondrial outer membrane enzyme glycerol-3-phosphate acyltransferase esterifies an acyl-group to the sn-1 position of sn-glycerol 3-phosphate to form 1-acyl-sn-glycerol 3-phosphate (lysophosphatidic acid or LPA). The next three steps are localized to the endoplasmic reticulum membrane. The enzyme 1-acyl-sn-glycerol-3-phosphate acyltransferase converts LPA into phosphatidic acid (1,2-diacyl-sn-glycerol 3-phosphate) by esterifying an acyl-group to the sn-2 position of the glycerol backbone. Next, magnesium-dependent phosphatidate phosphatase catalyzes the conversion of phosphatidic acid into diacylglycerol. Last, the enzyme diacylglycerol O-acyltransferase synthesizes triacylglycerol from diacylglycerol and a fatty acyl-CoA.

Proteins
Diacylglycerol O-acyltransferase 1 (Dgat1, Q9Z2A7); Glycerol-3-phosphate acyltransferase 1, mitochondrial (Gpam, Q61586); Phosphatidate phosphatase LPIN1 (Lpin1, Q91ZP3); 1-acyl-sn-glycerol-3-phosphate acyltransferase beta (Agpat2, Q8K3K7); Glycerol-3-phosphate dehydrogenase [NAD(+)], cytoplasmic (Gpd1, P13707)

Metabolites
Coenzyme A; DG(20:4(8Z,11Z,14Z,17Z)/20:5(5Z,8Z,11Z,14Z,17Z)/0:0); Dihydroxyacetone phosphate; Eicosapentaenoyl-CoA; Eicosatetraenoyl-CoA; Glycerol 3-phosphate; Hydrogen Ion; LPA(20:4(8Z,11Z,14Z,17Z)/0:0); NAD; NADH; Nervonoyl-CoA; PA(20:4(8Z,11Z,14Z,17Z)/20:5(5Z,8Z,11Z,14Z,17Z)); Phosphate; TG(20:4(8Z,11Z,14Z,17Z)/20:5(5Z,8Z,11Z,14Z,17Z)/24:1(15Z)); Water

Steps
1. NADH + Dihydroxyacetone phosphate + Hydrogen Ion => NAD + Glycerol 3-phosphate; catalyst: Glycerol-3-phosphate dehydrogenase [NAD(+)], cytoplasmic (Gpd1)
2. Eicosatetraenoyl-CoA + Glycerol 3-phosphate => Coenzyme A + LPA(20:4(8Z,11Z,14Z,17Z)/0:0); catalyst: Glycerol-3-phosphate acyltransferase 1, mitochondrial (Gpam)
3. Transport: LPA(20:4(8Z,11Z,14Z,17Z)/0:0) [Mitochondrial Outer Membrane] => LPA(20:4(8Z,11Z,14Z,17Z)/0:0) [Endoplasmic Reticulum Membrane]
4. Eicosapentaenoyl-CoA + LPA(20:4(8Z,11Z,14Z,17Z)/0:0) => Coenzyme A + PA(20:4(8Z,11Z,14Z,17Z)/20:5(5Z,8Z,11Z,14Z,17Z)); catalyst: 1-acyl-sn-glycerol-3-phosphate acyltransferase beta (Agpat2)
5. Water + PA(20:4(8Z,11Z,14Z,17Z)/20:5(5Z,8Z,11Z,14Z,17Z)) => DG(20:4(8Z,11Z,14Z,17Z)/20:5(5Z,8Z,11Z,14Z,17Z)/0:0) + Phosphate; catalyst: Phosphatidate phosphatase LPIN1 (Lpin1)
6. Nervonoyl-CoA + DG(20:4(8Z,11Z,14Z,17Z)/20:5(5Z,8Z,11Z,14Z,17Z)/0:0) => Coenzyme A + TG(20:4(8Z,11Z,14Z,17Z)/20:5(5Z,8Z,11Z,14Z,17Z)/24:1(15Z)); catalyst: Diacylglycerol O-acyltransferase 1 (Dgat1)

Linked pathways
Glycolysis via Dihydroxyacetone phosphate

References
PMID 8944226, PMID 3027100, PMID 3755721, PMID 3015943, PMID 11792863, PMID 11138012, PMID 16141072